Biosynthesis of secondary metabolites - Myxocyprinus asiaticus (Chinese sucker) (part 3 of 3)
KEGG pathway masi01110
Organism: Myxocyprinus asiaticus (Chinese sucker) (Eukaryotes > Animals > Fishes > Cypriniformes)
The steps and any description are KEGG's general ones. This genome's genes are matched to them by orthology.

Further reactions:
- N6-(L-1,3-Dicarboxypropyl)-L-lysine <=> L-Lysine. N6-(L-1,3-Dicarboxypropyl)-L-lysine + NADP+ + H2O <=> L-Lysine + 2-Oxoglutarate + NADPH + H+ (R00716, EC 1.5.1.8). Catalysed by alpha-aminoadipic semialdehyde synthase: aass.
- L-2-Aminoadipate <=> L-2-Aminoadipate 6-semialdehyde. L-2-Aminoadipate 6-semialdehyde + NAD+ + H2O <=> L-2-Aminoadipate + NADH + H+ (R03102, EC 1.2.1.31). Catalysed by aldehyde dehydrogenase family 7 member A1: aldh7a1.
- L-2-Aminoadipate <=> L-2-Aminoadipate 6-semialdehyde. L-2-Aminoadipate 6-semialdehyde + NADP+ + H2O <=> L-2-Aminoadipate + NADPH + H+ (R03103, EC 1.2.1.31). Catalysed by aldehyde dehydrogenase family 7 member A1: aldh7a1.
- Cephalosporin C <=> (7R)-7-(5-Carboxy-5-oxopentanoyl)aminocephalosporinate. Cephalosporin C + H2O + Oxygen <=> (7R)-7-(5-Carboxy-5-oxopentanoyl)aminocephalosporinate + Ammonia + Hydrogen peroxide (R07400, EC 1.4.3.3). Catalysed by D-amino-acid oxidase: dao.2 (127418771).
- S-Adenosyl-L-methionine <=> S-Adenosylmethioninamine. S-Adenosyl-L-methionine + H+ <=> S-Adenosylmethioninamine + CO2 (R00178, EC 4.1.1.50). Catalysed by S-adenosylmethionine decarboxylase: 127409914, amd1 (127416163).
- L-Arginine <=> Urea + L-Ornithine. L-Arginine + H2O <=> L-Ornithine + Urea (R00551, EC 3.5.3.1). Catalysed by arginase: arg2 (127412076), 127413996, arg1 (127427136).
- L-Arginine <=> L-Citrulline. 2 L-Arginine + 4 Oxygen + 3 NADPH + 3 H+ <=> 2 Nitric oxide + 2 L-Citrulline + 3 NADP+ + 4 H2O (R00557, EC 1.14.13.39). Catalysed by nitric-oxide synthase, brain: 127430098, nos1 (127437581); nitric-oxide synthase, inducible: nos2a (127424490), 127429764.
- Propanoyl-CoA <=> (S)-Methylmalonyl-CoA. ATP + Propanoyl-CoA + HCO3- <=> ADP + Orthophosphate + (S)-Methylmalonyl-CoA (R01859, EC 6.4.1.3). Catalysed by propionyl-CoA carboxylase alpha subunit: pcca (127443693); propionyl-CoA carboxylase beta subunit: 127441522, 127442591.
- Isocitrate <=> 2-Oxoglutarate. Isocitrate + NAD+ <=> 2-Oxoglutarate + CO2 + NADH + H+ (R00709, EC 1.1.1.41). Catalysed by isocitrate dehydrogenase (NAD+): idh3g (127420095), idh3b (127428756), 127431235, 127436139, 127437202.
- Isocitrate <=> Oxalosuccinate. Isocitrate + NADP+ <=> Oxalosuccinate + NADPH + H+ (R01899, EC 1.1.1.42). Catalysed by isocitrate dehydrogenase: 127416996, 127447130, 127448122, 127455934.
- Oxalosuccinate <=> 2-Oxoglutarate. Oxalosuccinate <=> 2-Oxoglutarate + CO2 (R00268, EC 1.1.1.42). Catalysed by isocitrate dehydrogenase: 127416996, 127447130, 127448122, 127455934.
- (S)-Malate <=> Fumarate. (S)-Malate <=> Fumarate + H2O (R01082, EC 4.2.1.2). Catalysed by fumarate hydratase, class II: fh (127423520), 127426657.
- D-Glucose 1-phosphate <=> alpha-D-Glucose 6-phosphate (R00959, EC 5.4.2.2). Catalysed by phosphoglucomutase: 127441043, 127442475, 127446339, 127449662; phosphoglucomutase / phosphopentomutase: pgm2 (127443387), 127444518.
- alpha-D-Glucose 6-phosphate <=> beta-D-Glucose 6-phosphate (R02739, EC 5.3.1.9). Catalysed by glucose-6-phosphate isomerase: 127416599, 127436297, 127437458, 127456304.
- beta-D-Glucose 6-phosphate <=> D-Glucono-1,5-lactone 6-phosphate. beta-D-Glucose 6-phosphate + NADP+ <=> D-Glucono-1,5-lactone 6-phosphate + NADPH + H+ (R02736, EC 1.1.1.363, 1.1.1.49). Catalysed by glucose-6-phosphate 1-dehydrogenase: 127419238, 127419942; hexose-6-phosphate dehydrogenase: h6pd (127445665).
- D-Glucono-1,5-lactone 6-phosphate <=> 6-Phospho-D-gluconate. D-Glucono-1,5-lactone 6-phosphate + H2O <=> 6-Phospho-D-gluconate (R02035, EC 3.1.1.31). Catalysed by 6-phosphogluconolactonase: pgls (127451731); hexose-6-phosphate dehydrogenase: h6pd.
- 6-Phospho-D-gluconate <=> D-Ribulose 5-phosphate. 6-Phospho-D-gluconate + NADP+ <=> D-Ribulose 5-phosphate + CO2 + NADPH + H+ (R01528, EC 1.1.1.44). Catalysed by 6-phosphogluconate dehydrogenase: 127419161, pgd (127420135).
- 6-Phospho-D-gluconate <=> D-Ribulose 5-phosphate. 6-Phospho-D-gluconate + NAD+ <=> D-Ribulose 5-phosphate + CO2 + NADH + H+ (R10221, EC 1.1.1.343). Catalysed by 6-phosphogluconate dehydrogenase: 127419161, pgd.
- beta-D-Glucose 6-phosphate <=> D-Glucono-1,5-lactone 6-phosphate. beta-D-Glucose 6-phosphate + NAD+ <=> D-Glucono-1,5-lactone 6-phosphate + NADH + H+ (R10907, EC 1.1.1.363). Catalysed by glucose-6-phosphate 1-dehydrogenase: 127419238, 127419942.
- alpha-D-Glucose 6-phosphate <=> beta-D-Fructose 6-phosphate (R02740, EC 5.3.1.9). Catalysed by glucose-6-phosphate isomerase: 127416599, 127436297, 127437458, 127456304.
- alpha-D-Glucose 6-phosphate <=> D-Fructose 6-phosphate (R13199, EC 5.3.1.9). Catalysed by glucose-6-phosphate isomerase: 127416599, 127436297, 127437458, 127456304.
- D-Glucose 1-phosphate <=> D-Glucose 6-phosphate (R08639, EC 5.4.2.2). Catalysed by phosphoglucomutase: 127441043, 127442475, 127446339, 127449662.
- D-Glucose 6-phosphate <=> D-Glucose. ATP + D-Glucose <=> ADP + D-Glucose 6-phosphate (R00299, EC 2.7.1.1, 2.7.1.2). Catalysed by hexokinase: hkdc1 (127411801), hk1 (127411803), 127413868, 127413870, 127427042, 127439674; glucokinase: gck (127415142), 127424638.
- D-Glucono-1,5-lactone <=> D-Gluconic acid. D-Glucono-1,5-lactone + H2O <=> D-Gluconic acid (R01519, EC 3.1.1.17). Catalysed by gluconolactonase: 127446278, 127449166.
- D-Glucose 6-phosphate <=> D-Glucose. D-Glucose 6-phosphate + H2O <=> D-Glucose + Orthophosphate (R00303, EC 3.1.3.9). Catalysed by glucose-6-phosphatase: 127422799, 127422887, 127422888, 127426753, g6pc1a.1 (127426769), 127450058, 127451520.
- D-Glucose 6-phosphate <=> D-Fructose 6-phosphate (R00771, EC 5.3.1.9). Catalysed by glucose-6-phosphate isomerase: 127416599, 127436297, 127437458, 127456304.
- 1D-myo-Inositol 3-phosphate <=> myo-Inositol. 1D-myo-Inositol 3-phosphate + H2O <=> myo-Inositol + Orthophosphate (R01187, EC 3.1.3.25). Catalysed by myo-inositol-1(or 4)-monophosphatase: 127431514, 127434745, impa1 (127440480), 127442376.
- Starch <=> D-Glucose 1-phosphate. Starch + Orthophosphate <=> Amylose + D-Glucose 1-phosphate (R02111, EC 2.4.1.1). Catalysed by glycogen phosphorylase: 127411386, 127411642, pygma (127428484), 127431256, pygmb (127455149), 127455565; glycogen debranching enzyme: 127431457, 127434456, 127440386, 127442395.
- Starch <=> Maltose + Dextrin. Starch <=> Dextrin + Maltose (R02112, EC 3.2.1.1). Catalysed by alpha-amylase: 127411324, 127411325, 127441886.
- Maltodextrin <=> Maltose. Maltodextrin + H2O <=> Maltose (R11262, EC 3.2.1.1). Catalysed by alpha-amylase: 127411324, 127411325, 127441886.
- alpha,alpha-Trehalose <=> D-Glucose. alpha,alpha-Trehalose + H2O <=> 2 D-Glucose (R00010, EC 3.2.1.28). Catalysed by alpha,alpha-trehalase: treh (127416707), 127455713.
- Succinate <=> Succinyl-CoA. GTP + Succinate + CoA <=> GDP + Orthophosphate + Succinyl-CoA (R00432, EC 6.2.1.4). Catalysed by succinyl-CoA synthetase alpha subunit: suclg1 (127443962), 127444594; succinyl-CoA synthetase beta subunit: 127426279, 127428066, 127446476, 127448932.
- Succinate <=> Succinyl-CoA. ITP + Succinate + CoA <=> IDP + Orthophosphate + Succinyl-CoA (R00727, EC 6.2.1.4). Catalysed by succinyl-CoA synthetase alpha subunit: suclg1, 127444594; succinyl-CoA synthetase beta subunit: 127426279, 127428066, 127446476, 127448932.
- Succinate <=> Fumarate. Quinone + Succinate <=> Hydroquinone + Fumarate (R02164, EC 1.3.5.1). Catalysed by succinate dehydrogenase (ubiquinone) flavoprotein subunit: sdha (127420996), 127425609; succinate dehydrogenase (ubiquinone) iron-sulfur subunit: 127419049, 127420096, 127438431; succinate dehydrogenase (ubiquinone) cytochrome b560 subunit: sdhc (127441002), 127442742; succinate dehydrogenase (ubiquinone) membrane anchor subunit: 127421782, sdhda (127425078), 127429759.
- L-Threonine <=> Glycine. L-Threonine <=> Glycine + Acetaldehyde (R00751, EC 4.1.2.48). Catalysed by threonine aldolase: tha1 (127423217), 127427450.
- L-Threonine <=> 2-Oxobutanoate. L-Threonine <=> 2-Oxobutanoate + Ammonia (R00996, EC 4.3.1.19). Catalysed by threonine dehydratase: 127411943, 127414374; L-serine/L-threonine ammonia-lyase: 127411208, sdsl.
- Fe-coproporphyrin III <=> Coproporphyrin III. Fe-coproporphyrin III + 2 H+ <=> Coproporphyrin III + Fe2+ (R11329, EC 4.99.1.9). Catalysed by protoporphyrin/coproporphyrin ferrochelatase: 127429259, fech.
- Aminofructose 6-phosphate <=> Iminoerythrose 4-phosphate. Aminofructose 6-phosphate + D-Ribose 5-phosphate <=> Iminoerythrose 4-phosphate + Sedoheptulose 7-phosphate (R06590, EC 2.2.1.1). Catalysed by transketolase: 127419064, 127419891, 127426081, 127427869.
- Cadaverine <=> 5-Aminopentanal. Cadaverine + H2O + Oxygen <=> 5-Aminopentanal + Ammonia + Hydrogen peroxide (R06740, EC 1.4.3.21). Catalysed by primary-amine oxidase: 127450781, 127451949.
- AMP <=> ADP. ADP + H2O <=> AMP + Orthophosphate (R00122, EC 3.6.1.5). Catalysed by apyrase: 127423152, 127426885, 127446095, 127448853, 127452565, entpd3.
- AMP <=> ADP. ATP + AMP <=> 2 ADP (R00127, EC 2.7.4.3). Catalysed by adenylate kinase: 127420823, 127424956, 127426422, 127428370, 127436185, 127439665, 127439711, 127441616, 127441992, 127446344, 127449409, ak7b (127454775); adenylate kinase: 127426711, 127439987; adenylate/nucleoside-diphosphate kinase: ak9.
- AMP <=> IMP. AMP + H2O <=> IMP + Ammonia (R00181, EC 3.5.4.6). Catalysed by AMP deaminase: 127412686, 127414949, 127415025, ampd3b (127417301), 127424488, 127438170, 127439114, ampd3a (127445230), 127456391.
- IMP <=> 1-(5'-Phosphoribosyl)-5-formamido-4-imidazolecarboxamide. IMP + H2O <=> 1-(5'-Phosphoribosyl)-5-formamido-4-imidazolecarboxamide (R01127, EC 3.5.4.10). Catalysed by phosphoribosylaminoimidazolecarboxamide formyltransferase / IMP cyclohydrolase: atic (127443504).
- IMP <=> Xanthosine 5'-phosphate. IMP + NAD+ + H2O <=> Xanthosine 5'-phosphate + NADH + H+ (R01130, EC 1.1.1.205). Catalysed by IMP dehydrogenase: 127414496, 127416892, impdh2 (127424696), 127434839, 127436699, impdh1a (127456298).
- Xanthosine 5'-phosphate <=> Xanthine. Xanthosine 5'-phosphate + Diphosphate <=> Xanthine + 5-Phospho-alpha-D-ribose 1-diphosphate (R02142, EC 2.4.2.8). Catalysed by hypoxanthine phosphoribosyltransferase: hprt1 (127412900), 127418275, hprt1l (127436314), 127437473.
- Xanthosine 5'-phosphate <=> Xanthosine. Xanthosine 5'-phosphate + H2O <=> Xanthosine + Orthophosphate (R02719, EC 3.1.3.5). Catalysed by 5'-nucleotidase: nt5c1bb (127410220), 127412163, nt5c1ba (127412518), 127413793, 127413820, 127423181, 127424603, 127425746, 127426638, 127432750, 127434013, 127435718, 127437279, 127444310, 127444926; 5'-nucleotidase: nt5e (127415817).
- Xanthosine <=> Xanthine. Xanthosine + Orthophosphate <=> Xanthine + alpha-D-Ribose 1-phosphate (R02297, EC 2.4.2.1). Catalysed by purine-nucleoside phosphorylase: pnp6 (127416979), 127426349, 127427831, 127441355, pnp5b (127443046), 127448994, pnp4b (127452942), 127453198, 127454004, 127455980.
- AMP <=> ADP. Nucleoside triphosphate + AMP <=> NDP + ADP (R00333, EC 2.7.4.10). Catalysed by nucleoside-triphosphate--adenylate kinase: 127432554, 127433834.
- L-Asparagine <=> L-Aspartate. L-Asparagine + H2O <=> L-Aspartate + Ammonia (R00485, EC 3.5.1.1). Catalysed by L-asparaginase / beta-aspartyl-peptidase: 127411781, si:dkey-103j14.5 (127411824).
- Sulfate <=> Adenylyl sulfate. ATP + Sulfate <=> Diphosphate + Adenylyl sulfate (R00529, EC 2.7.7.4). Catalysed by 3'-phosphoadenosine 5'-phosphosulfate synthase: 127411158, 127423439, papss2b (127427176), papss1 (127444154), 127444685, 127455116.
- L-Asparagine <=> L-Aspartate. ATP + L-Aspartate + L-Glutamine + H2O <=> AMP + Diphosphate + L-Asparagine + L-Glutamate (R00578, EC 6.3.5.4). Catalysed by asparagine synthase (glutamine-hydrolysing): 127425579.
- N-Acetylornithine <=> L-Ornithine. N-Acetylornithine + H2O <=> Acetate + L-Ornithine (R00669, EC 3.5.1.14). Catalysed by aminoacylase: 127438712.
- (S)-Lactate <=> Pyruvate. (S)-Lactate + NAD+ <=> Pyruvate + NADH + H+ (R00703, EC 1.1.1.27). Catalysed by L-lactate dehydrogenase: 127432860, 127435131, ldhbb (127435590), 127435789, ldhba (127436853), 127437084.
- Ethanol <=> Acetaldehyde. Ethanol + NADP+ <=> Acetaldehyde + NADPH + H+ (R00746, EC 1.1.1.2). Catalysed by alcohol dehydrogenase (NADP+): akr1a1a (127418094), akr1a1b (127446668), 127449462.
- Ethanol <=> Acetaldehyde. Ethanol + NAD+ <=> Acetaldehyde + NADH + H+ (R00754, EC 1.1.1.1). Catalysed by S-(hydroxymethyl)glutathione dehydrogenase / alcohol dehydrogenase: 127412141, adh5 (127412681), 127414274, 127417641, zgc:77938 (127417782), 127417783.
- 5-Phosphoribosylamine <=> 5-Phospho-alpha-D-ribose 1-diphosphate. 5-Phosphoribosylamine + Diphosphate + L-Glutamate <=> L-Glutamine + 5-Phospho-alpha-D-ribose 1-diphosphate + H2O (R01072, EC 2.4.2.14). Catalysed by amidophosphoribosyltransferase: 127410007, 127415947.
- L-Leucine <=> 4-Methyl-2-oxopentanoate. L-Leucine + 2-Oxoglutarate <=> 4-Methyl-2-oxopentanoate + L-Glutamate (R01090, EC 2.6.1.42). Catalysed by branched-chain amino acid aminotransferase: 127435468, bcat1, bcat2.
- Butanoyl-CoA <=> Crotonoyl-CoA. Butanoyl-CoA + FAD <=> FADH2 + Crotonoyl-CoA (R01175, EC 1.3.3.6, 1.3.8.1, 1.3.8.7). Catalysed by acyl-CoA oxidase: 127411722, acox3, acox1; butyryl-CoA dehydrogenase: 127432595, 127433298; acyl-CoA dehydrogenase: 127441465, 127442296; short-chain 2-methylacyl-CoA dehydrogenase: 127423528, 127426662.
- alpha-D-Glucose <=> beta-D-Glucose (R01602, EC 5.1.3.3). Catalysed by aldose 1-epimerase: galm (127413651).
- beta-D-Glucose <=> beta-D-Glucose 6-phosphate. ATP + beta-D-Glucose <=> ADP + beta-D-Glucose 6-phosphate (R01600, EC 2.7.1.1, 2.7.1.2). Catalysed by hexokinase: hkdc1, hk1, 127413868, 127413870, 127427042, 127439674; glucokinase: gck, 127424638.
- beta-D-Glucose <=> beta-D-Glucose 6-phosphate. beta-D-Glucose + ADP <=> beta-D-Glucose 6-phosphate + AMP (R09086, EC 2.7.1.147). Catalysed by ADP-dependent glucokinase: 127411466, 127436063, 127437119, 127455147.
- alpha-D-Glucose <=> alpha-D-Glucose 6-phosphate. ATP + alpha-D-Glucose <=> ADP + alpha-D-Glucose 6-phosphate (R01786, EC 2.7.1.1, 2.7.1.2). Catalysed by hexokinase: hkdc1, hk1, 127413868, 127413870, 127427042, 127439674; glucokinase: gck, 127424638.
- (S)-3-Hydroxybutanoyl-CoA <=> Acetoacetyl-CoA. (S)-3-Hydroxybutanoyl-CoA + NAD+ <=> Acetoacetyl-CoA + NADH + H+ (R01975, EC 1.1.1.35). Catalysed by 3-hydroxyacyl-CoA dehydrogenase: hadh (127444097); enoyl-CoA hydratase / 3-hydroxyacyl-CoA dehydrogenase / 3,2-trans-enoyl-CoA isomerase: ehhadh (127447182).
- 2-Hexaprenyl-3-methyl-5-hydroxy-6-methoxy-1,4-benzoquinone <=> Ubiquinone-6. 2-Hexaprenyl-3-methyl-5-hydroxy-6-methoxy-1,4-benzoquinone + S-Adenosyl-L-methionine <=> Ubiquinone-6 + S-Adenosyl-L-homocysteine (R02175, EC 2.1.1.64). Catalysed by polyprenyldihydroxybenzoate methyltransferase / 3-demethylubiquinol 3-O-methyltransferase: 127453329, coq3.
- Bilirubin <=> Bilirubin beta-diglucuronide. 2 UDP-glucuronate + Bilirubin <=> 2 UDP + Bilirubin beta-diglucuronide (R02389, EC 2.4.1.17). Catalysed by glucuronosyltransferase: 127416602, 127424175, 127426200, 127426220, 127428079, 127430279, 127430305, 127431565, 127432551, 127433854, 127434431, 127435597, 127435796, ugt5a1 (127437634), 127437635, 127437742, 127437753, 127437758, 127444455, 127444456, 127445266, 127445267, 127446774, 127446947, 127447795, 127447875.
- Bilirubin beta-diglucuronide <=> D-Urobilinogen. Bilirubin beta-diglucuronide + 2 H2O + 3 Reduced acceptor <=> D-Urobilinogen + 2 D-Glucuronate + 3 Acceptor (R04979, EC 3.2.1.31). Catalysed by beta-glucuronidase: gusb (127433303).
- Bilirubin <=> Biliverdin. Bilirubin + NAD+ <=> Biliverdin + NADH + H+ (R02391, EC 1.3.1.24). Catalysed by biliverdin reductase: 127441552, 127443175; biliverdin reductase / flavin reductase: 127455779.
- Bilirubin <=> Biliverdin. Bilirubin + NADP+ <=> Biliverdin + NADPH + H+ (R02393, EC 1.3.1.24). Catalysed by biliverdin reductase: 127441552, 127443175; biliverdin reductase / flavin reductase: 127455779.
- Prunasin <=> Mandelonitrile. Prunasin + H2O <=> Mandelonitrile + D-Glucose (R02558, EC 3.2.1.21). Catalysed by beta-glucosidase: 127450916.
- Long-chain acyl-CoA <=> Long-chain fatty acid. Long-chain acyl-CoA + H2O <=> Long-chain fatty acid + CoA (R09450, EC 3.1.2.2). Catalysed by acyl-coenzyme A thioesterase 1/2/4: 127410241, 127416403, acot19 (127437558); acyl-coenzyme A thioesterase THEM4: 127453393; acyl-coenzyme A thioesterase 7: 127415186, 127424749.
- Long-chain acyl-CoA <=> Long-chain alcohol. Long-chain acyl-CoA + 2 NADPH + 2 H+ <=> Long-chain alcohol + 2 NADP+ + CoA (R10104, EC 1.2.1.84). Catalysed by alcohol-forming fatty acyl-CoA reductase: si:dkey-97m3.1 (127435453), far1 (127435868), 127436527, 127437170.
- Prunasin <=> Amygdalin. Prunasin + D-Glucose <=> Amygdalin + H2O (R02985, EC 3.2.1.21). Catalysed by beta-glucosidase: 127450916.
- (S)-3-Hydroxybutanoyl-CoA <=> Crotonoyl-CoA. (S)-3-Hydroxybutanoyl-CoA <=> Crotonoyl-CoA + H2O (R03026, EC 4.2.1.17). Catalysed by enoyl-CoA hydratase: echs1 (127412081), 127414186; enoyl-CoA hydratase / 3-hydroxyacyl-CoA dehydrogenase / 3,2-trans-enoyl-CoA isomerase: ehhadh; enoyl-CoA hydratase / long-chain 3-hydroxyacyl-CoA dehydrogenase: hadhaa (127416366), 127455035.
- (S)-2-Methylbutanoyl-CoA <=> 2-Methylbut-2-enoyl-CoA. (S)-2-Methylbutanoyl-CoA + Acceptor <=> 2-Methylbut-2-enoyl-CoA + Reduced acceptor (R03172, EC 1.3.8.1, 1.3.8.5, 1.3.8.7). Catalysed by butyryl-CoA dehydrogenase: 127432595, 127433298; acyl-CoA dehydrogenase: 127441465, 127442296; short-chain 2-methylacyl-CoA dehydrogenase: 127423528, 127426662.
- Links (S)-2-Methylbutanoyl-CoA and CoA. (S)-2-Methylbutanoyl-CoA + Enzyme N6-(dihydrolipoyl)lysine <=> CoA + [Dihydrolipoyllysine-residue (2-methylpropanoyl)transferase] S-(2-methylbutanoyl)dihydrolipoyllysine (R03174, EC 2.3.1.168). Catalysed by 2-oxoisovalerate dehydrogenase E2 component (dihydrolipoyl transacylase): 127438338, dbt (127439103), 127443066.
- Lathosterol <=> 5alpha-Cholest-8-en-3beta-ol (R03353, EC 5.3.3.5). Catalysed by cholestenol Delta-isomerase: ebp.
- Calcidiol <=> Vitamin D3. Calcidiol + [Oxidized NADPH---hemoprotein reductase] + H2O <=> Vitamin D3 + [Reduced NADPH---hemoprotein reductase] + Oxygen (R03611, EC 1.14.14.24). Catalysed by vitamin D 25-hydroxylase: 127413295.
- 5-Phosphoribosylamine <=> 5'-Phosphoribosylglycinamide. ATP + 5-Phosphoribosylamine + Glycine <=> ADP + Orthophosphate + 5'-Phosphoribosylglycinamide (R04144, EC 6.3.4.13). Catalysed by phosphoribosylamine--glycine ligase / phosphoribosylglycinamide formyltransferase / phosphoribosylformylglycinamidine cyclo-ligase: 127443362, gart (127445337).
- 5'-Phosphoribosylglycinamide <=> 5'-Phosphoribosyl-N-formylglycinamide. 10-Formyltetrahydrofolate + 5'-Phosphoribosylglycinamide <=> Tetrahydrofolate + 5'-Phosphoribosyl-N-formylglycinamide (R04325, EC 2.1.2.2). Catalysed by phosphoribosylamine--glycine ligase / phosphoribosylglycinamide formyltransferase / phosphoribosylformylglycinamidine cyclo-ligase: 127443362, gart.
- 5'-Phosphoribosyl-N-formylglycinamide <=> 2-(Formamido)-N1-(5'-phosphoribosyl)acetamidine. ATP + 5'-Phosphoribosyl-N-formylglycinamide + L-Glutamine + H2O <=> ADP + Orthophosphate + 2-(Formamido)-N1-(5'-phosphoribosyl)acetamidine + L-Glutamate (R04463, EC 6.3.5.3). Catalysed by phosphoribosylformylglycinamidine synthase: pfas (127410189).
- 2-(Formamido)-N1-(5'-phosphoribosyl)acetamidine <=> Aminoimidazole ribotide. ATP + 2-(Formamido)-N1-(5'-phosphoribosyl)acetamidine <=> ADP + Orthophosphate + Aminoimidazole ribotide (R04208, EC 6.3.3.1). Catalysed by phosphoribosylamine--glycine ligase / phosphoribosylglycinamide formyltransferase / phosphoribosylformylglycinamidine cyclo-ligase: 127443362, gart.
- 1-(5-Phospho-D-ribosyl)-5-amino-4-imidazolecarboxylate <=> Aminoimidazole ribotide. 1-(5-Phospho-D-ribosyl)-5-amino-4-imidazolecarboxylate <=> Aminoimidazole ribotide + CO2 (R04209, EC 4.1.1.21). Catalysed by phosphoribosylaminoimidazole carboxylase / phosphoribosylaminoimidazole-succinocarboxamide synthase: 127410005, 127415945.
- 1-(5-Phospho-D-ribosyl)-5-amino-4-imidazolecarboxylate <=> 1-(5'-Phosphoribosyl)-5-amino-4-(N-succinocarboxamide)-imidazole. ATP + 1-(5-Phospho-D-ribosyl)-5-amino-4-imidazolecarboxylate + L-Aspartate <=> ADP + Orthophosphate + 1-(5'-Phosphoribosyl)-5-amino-4-(N-succinocarboxamide)-imidazole (R04591, EC 6.3.2.6). Catalysed by phosphoribosylaminoimidazole carboxylase / phosphoribosylaminoimidazole-succinocarboxamide synthase: 127410005, 127415945.
- 1-(5'-Phosphoribosyl)-5-amino-4-(N-succinocarboxamide)-imidazole <=> 1-(5'-Phosphoribosyl)-5-amino-4-imidazolecarboxamide. 1-(5'-Phosphoribosyl)-5-amino-4-(N-succinocarboxamide)-imidazole <=> Fumarate + 1-(5'-Phosphoribosyl)-5-amino-4-imidazolecarboxamide (R04559, EC 4.3.2.2). Catalysed by adenylosuccinate lyase: 127451402.
- 1-(5'-Phosphoribosyl)-5-amino-4-imidazolecarboxamide <=> 1-(5'-Phosphoribosyl)-5-formamido-4-imidazolecarboxamide. 10-Formyltetrahydrofolate + 1-(5'-Phosphoribosyl)-5-amino-4-imidazolecarboxamide <=> Tetrahydrofolate + 1-(5'-Phosphoribosyl)-5-formamido-4-imidazolecarboxamide (R04560, EC 2.1.2.3). Catalysed by phosphoribosylaminoimidazolecarboxamide formyltransferase / IMP cyclohydrolase: atic.
- (2S,3S)-3-Hydroxy-2-methylbutanoyl-CoA <=> 2-Methylacetoacetyl-CoA. (2S,3S)-3-Hydroxy-2-methylbutanoyl-CoA + NAD+ <=> 2-Methylacetoacetyl-CoA + NADH + H+ (R04203, EC 1.1.1.178, 1.1.1.35). Catalysed by 3-hydroxyacyl-CoA dehydrogenase: hadh; enoyl-CoA hydratase / 3-hydroxyacyl-CoA dehydrogenase / 3,2-trans-enoyl-CoA isomerase: ehhadh; 3-hydroxyacyl-CoA dehydrogenase / 3-hydroxy-2-methylbutyryl-CoA dehydrogenase: 127419442, 127420442.
- (2S,3S)-3-Hydroxy-2-methylbutanoyl-CoA <=> 2-Methylbut-2-enoyl-CoA. (2S,3S)-3-Hydroxy-2-methylbutanoyl-CoA <=> 2-Methylbut-2-enoyl-CoA + H2O (R04204, EC 4.2.1.17). Catalysed by enoyl-CoA hydratase: echs1, 127414186; enoyl-CoA hydratase / 3-hydroxyacyl-CoA dehydrogenase / 3,2-trans-enoyl-CoA isomerase: ehhadh; enoyl-CoA hydratase / long-chain 3-hydroxyacyl-CoA dehydrogenase: hadhaa, 127455035.
- Lathosterol <=> 7-Dehydrocholesterol. Lathosterol + 2 Ferrocytochrome b5 + Oxygen + 2 H+ <=> 7-Dehydrocholesterol + 2 Ferricytochrome b5 + 2 H2O (R07215, EC 1.14.19.20). Catalysed by Delta7-sterol 5-desaturase: 127429392, 127430624.
- 1,7-Dimethylxanthine <=> 5-Acetylamino-6-formylamino-3-methyluracil (R07940, EC 2.3.1.5). Catalysed by arylamine N-acetyltransferase: zgc:101040 (127417039), 127446442, 127453914.
- 1,7-Dimethylxanthine <=> 1,7-Dimethyluric acid. 1,7-Dimethylxanthine + Oxygen + H2O <=> 1,7-Dimethyluric acid + Hydrogen peroxide (R07977, EC 1.17.3.2). Catalysed by xanthine dehydrogenase/oxidase: 127411091, xdh (127455270).
- alpha-D-Glucose <=> alpha-D-Glucose 6-phosphate. alpha-D-Glucose + ADP <=> alpha-D-Glucose 6-phosphate + AMP (R09085, EC 2.7.1.147). Catalysed by ADP-dependent glucokinase: 127411466, 127436063, 127437119, 127455147.
- Very-long-chain (3R)-3-hydroxyacyl-CoA <=> Very-long-chain 3-oxoacyl-CoA. Very-long-chain (3R)-3-hydroxyacyl-CoA + NADP+ <=> Very-long-chain 3-oxoacyl-CoA + NADPH + H+ (R10826, EC 1.1.1.330). Catalysed by 17beta-estradiol 17-dehydrogenase / very-long-chain 3-oxoacyl-CoA reductase: 127429747, 127436133, 127437771, 127446648, 127452234.
- Very-long-chain (3R)-3-hydroxyacyl-CoA <=> Very-long-chain trans-2,3-dehydroacyl-CoA. Very-long-chain (3R)-3-hydroxyacyl-CoA <=> Very-long-chain trans-2,3-dehydroacyl-CoA + H2O (R10827, EC 4.2.1.134). Catalysed by very-long-chain (3R)-3-hydroxyacyl-CoA dehydratase: hacd4 (127413203), 127417243, 127428260, 127446878, 127448521, 127450301, 127456002.
- Very-long-chain trans-2,3-dehydroacyl-CoA <=> Very-long-chain acyl-CoA. Very-long-chain acyl-CoA + NADP+ <=> Very-long-chain trans-2,3-dehydroacyl-CoA + NADPH + H+ (R10828, EC 1.3.1.93). Catalysed by very-long-chain enoyl-CoA reductase: tecrl2a (127432017), tecrl2b (127441058), 127442698, 127443824, 127444720, 127450699, 127451644.
- UDP-glucose <=> D-Glucose 1-phosphate. UDP-glucose + H2O <=> UMP + D-Glucose 1-phosphate (R00287, EC 3.6.1.9). Catalysed by ectonucleotide pyrophosphatase/phosphodiesterase family member 1/3: 127410025, 127415792, 127421610.
- UDP-glucose <=> D-Glucose 1-phosphate. UTP + D-Glucose 1-phosphate <=> Diphosphate + UDP-glucose (R00289, EC 2.7.7.9). Catalysed by UTP--glucose-1-phosphate uridylyltransferase: 127410666, 127444054, 127445334, 127454816.
- UDP-glucose <=> Amylose. UDP-glucose + Amylose <=> UDP + Amylose (R00292, EC 2.4.1.11). Catalysed by glycogen synthase: gys2 (127435369), gys1 (127450493), 127451773; glycogenin: 127431979, 127434656, gyg1a (127441025), 127442598, gyg2 (127444312).
- D-Fructose <=> D-Fructose 6-phosphate. ATP + D-Fructose <=> ADP + D-Fructose 6-phosphate (R00760, EC 2.7.1.1). Catalysed by hexokinase: hkdc1, hk1, 127413868, 127413870, 127427042, 127439674.
- Sucrose <=> D-Fructose. Sucrose + H2O <=> D-Fructose + D-Glucose (R00801, EC 3.2.1.20). Catalysed by maltase-glucoamylase: 127416901, 127456245; lysosomal alpha-glucosidase: gaa2 (127444447), gaa (127450012); neutral alpha-glucosidase C: ganc (127454768).
- (S)-3-Methyl-2-oxopentanoic acid + Enzyme N6-(lipoyl)lysine <=> [Dihydrolipoyllysine-residue (2-methylpropanoyl)transferase] S-(2-methylbutanoyl)dihydrolipoyllysine + CO2 (R04225, EC 1.2.4.4). Catalysed by 2-oxoisovalerate dehydrogenase E1 component subunit alpha: 127417322, 127456123; 2-oxoisovalerate dehydrogenase E1 component subunit beta: 127452639, bckdhb (127454405).
- Episterol + 2 Ferrocytochrome b5 + Oxygen + 2 H+ <=> 5,7,24(28)-Ergostatrienol + 2 Ferricytochrome b5 + 2 H2O (R07505). Catalysed by Delta7-sterol 5-desaturase: 127429392, 127430624.
- Enzyme N6-(dihydrolipoyl)lysine + NAD+ <=> Enzyme N6-(lipoyl)lysine + NADH + H+ (R07618, EC 1.8.1.4). Catalysed by dihydrolipoyl dehydrogenase: 127436342, 127437741.

Other genes on the map:
- pdhx (127435771): dihydrolipoamide dehydrogenase-binding protein of pyruvate dehydrogenase complex [K13997]
- 127441253: inositol monophosphatase 3 [K15759; EC 3.1.3.7]
- bpnt2 (127442805): inositol monophosphatase 3 [K15759; EC 3.1.3.7]

Modules complete in this genome:
- C10-C20 isoprenoid biosynthesis, non-plant eukaryotes (M00367)
- C5 isoprenoid biosynthesis, mevalonate pathway (M00095)
- Heme biosynthesis, animals and fungi, glycine => heme (M00868)
